Reactions with no subsystem in Streptococcus equi subsp zooepidemicus MGCS10565
Subsystem of AGORA2 Streptococcus equi subsp zooepidemicus MGCS10565, a genome-scale metabolic model of Streptococcus equi subsp zooepidemicus MGCS10565, version 2.01. It holds 2 reactions and 5 genes.

- ADP [cytosol] + 4 H+ [extracellular space] + phosphate [cytosol] -> ATP [cytosol] + H2O [cytosol] + 3 H+ [cytosol]. ATP synthase (four protons for one ATP) (EC 3.6.3.14), encoded by unknown gene and SEZ_RS03955 and SEZ_RS03960 and SEZ_RS03945 and SEZ_RS03950 and unknown gene and SEZ_RS03940 and unknown genes.
- 0.0079397 10-Formyltetrahydrofolate + 0.0079397 2-Demethylmenaquinone 8 + 0.0079397 5-Methyltetrahydrofolate + 0.0079397 acyl carrier protein + 0.0018061 Peptidoglycan polymer (n subunits) + 0.0079397 Adenosylcobalamin + 0.0018061 Anteisoheptadecanoyllipoteichoic acid (n=24), linked, unsubstituted + 0.0018061 Anteisoheptadecanoyllipoteichoic acid (n=24), linked, N-acetyl-D-glucosamine + 0.0018061 Anteisoheptadecanoyllipoteichoic acid (n=24), linked, D-alanine substituted + 0.0018061 Anteisoheptadecanoyllipoteichoic acid (n=24), linked, glucose substituted + 0.26756 L-alanine + 0.0079397 S-Adenosyl-L-methionine + 0.1934 L-arginine + 0.14833 L-asparagine + 0.14833 L-aspartate + 41.2914 ATP + 0.0079397 calcium(2+) + 0.0079397 Chloride + 0.0085871 cardiolipin (tetraoctadecanoyl, n-C18:0) + 0.0085871 cardiolipin (14-methyl-hexadecanoyl, anteiso-C17) + 0.0085871 cardiolipin (15-methyl-hexadecanoyl, iso-C17) + 0.0079397 CoA + 0.0079397 Co2+ + 0.026124 CTP + 0.0079397 Cu2+ + 0.056954 L-cysteine + 0.015642 dATP + 0.011234 dCTP + 0.011234 dGTP + DNA replication + 0.015642 dTTP + 0.0079397 FAD + 0.0079397 Fe2+ + 0.0079397 Fe3+ + 0.261 L-glutamine + 0.261 L-glutamate + 0.40933 Glycine + 0.0018061 glycerol teichoic acid (n=45), linked, unsubstituted + 0.0018061 glycerol teichoic acid (n=45), linked, D-ala substituted + 0.0018061 glycerol teichoic acid (n=45), linked, glucose substituted + 0.0079397 Reduced glutathione + 0.042403 GTP + 41.257 H+ + 0.081948 L-histidine + 0.0018061 Isoheptadecanoyllipoteichoic acid (n=24), linked, unsubstituted + 0.0018061 Isoheptadecanoyllipoteichoic acid (n=24), linked, N-acetyl-D-glucosamine + 0.0018061 Isoheptadecanoyllipoteichoic acid (n=24), linked, D-alanine substituted + 0.0018061 Isoheptadecanoyllipoteichoic acid (n=24), linked, glucose substituted + 0.27043 L-isoleucine + 0.0079397 potassium + 0.34746 L-leucine + 0.3237 L-lysine + 0.1135 L-methionine + 0.0079397 magnesium + 0.0079397 Mn2+ + 0.0079397 Menaquinone 8 + 0.0079397 NAD+ + 0.0079397 NADP+ + 0.0085871 phosphatidylethanolamine (dioctadecanoyl, n-C18:0) + 0.0085871 Phosphatidylethanolamine (14-methyl-hexadecanoyl, anteiso-C17) + 0.0085871 Phosphatidylethanolamine (15-methyl-hexadecanoyl, iso-C17) + 0.0085871 Phosphatidylglycerol (dioctadecanoyl, n-C18:0) + 0.0085871 Phosphatidylglycerol (14-methyl-hexadecanoyl, anteiso-C17) + 0.0085871 Phosphatidylglycerol (15-methyl-hexadecanoyl, iso-C17) + 0.17619 L-phenylalanine + 0.0079397 Protoheme + 0.16103 L-proline + Protein biosynthesis + 0.0079397 Putrescine + 0.0079397 Pyridoxal 5-phosphate + 0.0079397 Ubiquinone-8 + 0.0079397 Riboflavin + RNA transcription + 0.21675 L-serine + 0.0079397 Siroheme + 0.0079397 sulfate + 0.0079397 Spermidine + 0.0018061 Stearoyllipoteichoic acid (n=24), linked, unsubstituted + 0.0018061 Stearoyllipoteichoic acid (n=24), linked, N-acetyl-D-glucosamine + 0.0018061 Stearoyllipoteichoic acid (n=24), linked, D-alanine substituted + 0.0018061 Stearoyllipoteichoic acid (n=24), linked, glucose substituted + 0.0018061 minor teichoic acid (acetylgalactosamine glucose phosphate, n=30) + 0.0079397 5,6,7,8-Tetrahydrofolate + 0.0079397 Thiamine diphosphate + 0.18684 L-threonine + 0.054496 L-tryptophan + 0.11104 L-tyrosine + 0.0018061 Undecaprenyl diphosphate + 0.028225 UTP + 0.30772 L-valine + 0.0079397 Zinc -> 0.0072242 Peptidoglycan polymer (n-1 subunits) + 41.257 ADP + 0.0079397 apoprotein + Produced biomass + 0.0079397 Cobinamide + 0.0079397 5,6-Dimethylbenzimidazole + 45.354 H2O + 41.2491 phosphate + 0.1849 Diphosphate in the cytosol. bio1, no gene assigned.